Biosynthesis of amino acids - Limosilactobacillus frumenti
KEGG pathway lfn01230
Organism: Limosilactobacillus frumenti (Prokaryotes > Bacteria > Bacilli > Limosilactobacillus)
The steps and any description are KEGG's general ones. This genome's genes are matched to them by orthology.
Class: Pathway map

## Lysine biosynthesis, acetyl-DAP pathway, aspartate => lysine (module M00525, complete in this genome)
1. L-Aspartate => 4-Phospho-L-aspartate. ATP + L-Aspartate <=> ADP + 4-Phospho-L-aspartate (R00480, EC 2.7.2.4). Catalysed by aspartate kinase: LF145_04465.
2. 4-Phospho-L-aspartate => L-Aspartate 4-semialdehyde. L-Aspartate 4-semialdehyde + Orthophosphate + NADP+ <=> 4-Phospho-L-aspartate + NADPH + H+ (R02291, EC 1.2.1.11). Catalysed by aspartate-semialdehyde dehydrogenase: asd (LF145_04425).
3. L-Aspartate 4-semialdehyde => (2S,4S)-4-Hydroxy-2,3,4,5-tetrahydrodipicolinate. L-Aspartate 4-semialdehyde + Pyruvate <=> (2S,4S)-4-Hydroxy-2,3,4,5-tetrahydrodipicolinate + H2O (R10147, EC 4.3.3.7). Catalysed by 4-hydroxy-tetrahydrodipicolinate synthase: dapA (LF145_04440).
4. (2S,4S)-4-Hydroxy-2,3,4,5-tetrahydrodipicolinate => 2,3,4,5-Tetrahydrodipicolinate. 2,3,4,5-Tetrahydrodipicolinate + NAD+ + H2O <=> (2S,4S)-4-Hydroxy-2,3,4,5-tetrahydrodipicolinate + NADH + H+ (R04198, EC 1.17.1.8). Catalysed by 4-hydroxy-tetrahydrodipicolinate reductase: LF145_04435. Alternatively: 2,3,4,5-Tetrahydrodipicolinate + NADP+ + H2O <=> (2S,4S)-4-Hydroxy-2,3,4,5-tetrahydrodipicolinate + NADPH + H+ (R04199, EC 1.17.1.8). Catalysed by 4-hydroxy-tetrahydrodipicolinate reductase: LF145_04435.
5. 2,3,4,5-Tetrahydrodipicolinate => N-Acetyl-L-2-amino-6-oxopimelate. 2,3,4,5-Tetrahydrodipicolinate + Acetyl-CoA + H2O <=> N-Acetyl-L-2-amino-6-oxopimelate + CoA (R04364, EC 2.3.1.89). Catalysed by tetrahydrodipicolinate N-acetyltransferase: dapD (LF145_04450).
6. N-Acetyl-L-2-amino-6-oxopimelate => N6-Acetyl-LL-2,6-diaminoheptanedioate. N6-Acetyl-LL-2,6-diaminoheptanedioate + 2-Oxoglutarate <=> N-Acetyl-L-2-amino-6-oxopimelate + L-Glutamate (R04467, EC 2.6.1.-). Catalysed by aminotransferase: LF145_03790, LF145_04430, LF145_05445.
7. N6-Acetyl-LL-2,6-diaminoheptanedioate => LL-2,6-Diaminoheptanedioate. N6-Acetyl-LL-2,6-diaminoheptanedioate + H2O <=> Acetate + LL-2,6-Diaminoheptanedioate (R02733, EC 3.5.1.47). Catalysed by N-acetyldiaminopimelate deacetylase: LF145_04445.
8. LL-2,6-Diaminoheptanedioate <=> meso-2,6-Diaminoheptanedioate (R02735, EC 5.1.1.7). Catalysed by diaminopimelate epimerase: LF145_04470.
9. meso-2,6-Diaminoheptanedioate => L-Lysine. meso-2,6-Diaminoheptanedioate <=> L-Lysine + CO2 (R00451, EC 4.1.1.20). Catalysed by diaminopimelate decarboxylase: lysA (LF145_04455).

## Glycolysis, core module involving three-carbon compounds (module M00002, complete in this genome)
1. Glycerone phosphate <=> D-Glyceraldehyde 3-phosphate. D-Glyceraldehyde 3-phosphate <=> Glycerone phosphate (R01015, EC 5.3.1.1). Catalysed by triosephosphate isomerase (TIM): LF145_02010, LF145_04005.
2. D-Glyceraldehyde 3-phosphate <=> 3-Phospho-D-glyceroyl phosphate. D-Glyceraldehyde 3-phosphate + Orthophosphate + NAD+ <=> 3-Phospho-D-glyceroyl phosphate + NADH + H+ (R01061, EC 1.2.1.12). Catalysed by glyceraldehyde 3-phosphate dehydrogenase (phosphorylating): gap (LF145_02000).
3. 3-Phospho-D-glyceroyl phosphate <=> 3-Phospho-D-glycerate. ATP + 3-Phospho-D-glycerate <=> ADP + 3-Phospho-D-glyceroyl phosphate (R01512, EC 2.7.2.3). Catalysed by phosphoglycerate kinase: LF145_02005.
4. 3-Phospho-D-glycerate <=> 2-Phospho-D-glycerate. 2-Phospho-D-glycerate <=> 3-Phospho-D-glycerate (R01518, EC 5.4.2.11). Catalysed by 2,3-bisphosphoglycerate-dependent phosphoglycerate mutase: LF145_00530, LF145_01565.
5. 2-Phospho-D-glycerate <=> Phosphoenolpyruvate. 2-Phospho-D-glycerate <=> Phosphoenolpyruvate + H2O (R00658, EC 4.2.1.11). Catalysed by enolase 1/2/3: LF145_02015.
6. Phosphoenolpyruvate => Pyruvate. ATP + Pyruvate <=> ADP + Phosphoenolpyruvate (R00200, EC 2.7.1.40). Catalysed by pyruvate kinase: pyk (LF145_03820).

## Arginine biosynthesis, ornithine => arginine (module M00844, complete in this genome)
1. Carbamoyl phosphate + L-Ornithine => L-Citrulline. Carbamoyl phosphate + L-Ornithine <=> Orthophosphate + L-Citrulline (R01398, EC 2.1.3.3). Catalysed by ornithine carbamoyltransferase: argF (LF145_02175).
2. L-Citrulline + L-Aspartate => N-(L-Arginino)succinate. ATP + L-Citrulline + L-Aspartate <=> AMP + Diphosphate + N-(L-Arginino)succinate (R01954, EC 6.3.4.5). Catalysed by argininosuccinate synthase: LF145_03735.
3. N-(L-Arginino)succinate => L-Arginine + Fumarate. N-(L-Arginino)succinate <=> Fumarate + L-Arginine (R01086, EC 4.3.2.1). Catalysed by argininosuccinate lyase: argH (LF145_03740).

## Cysteine biosynthesis, serine => cysteine (module M00021, complete in this genome)
1. L-Serine => O-Acetyl-L-serine. L-Serine + Acetyl-CoA <=> O-Acetyl-L-serine + CoA (R00586, EC 2.3.1.30). Catalysed by serine O-acetyltransferase: LF145_07520.
2. O-Acetyl-L-serine + Hydrogen sulfide => L-Cysteine. O-Acetyl-L-serine + Hydrogen sulfide <=> L-Cysteine + Acetate (R00897, EC 2.5.1.47). Catalysed by cysteine synthase: cysK (LF145_07515).

## Shikimate pathway, phosphoenolpyruvate + erythrose-4P => chorismate (module M00022, partly present)
1. Phosphoenolpyruvate + D-Erythrose 4-phosphate => 2-Dehydro-3-deoxy-D-arabino-heptonate 7-phosphate. Phosphoenolpyruvate + D-Erythrose 4-phosphate + H2O <=> 2-Dehydro-3-deoxy-D-arabino-heptonate 7-phosphate + Orthophosphate (R01826, EC 2.5.1.54). Catalysed by 3-deoxy-7-phosphoheptulonate synthase: aroF (LF145_00765).
2. 2-Dehydro-3-deoxy-D-arabino-heptonate 7-phosphate => 3-Dehydroquinate. 2-Dehydro-3-deoxy-D-arabino-heptonate 7-phosphate <=> 3-Dehydroquinate + Orthophosphate (R03083, EC 4.2.3.4). Catalysed by 3-dehydroquinate synthase: aroB (LF145_00770).
3. 3-Dehydroquinate => 3-Dehydroshikimate. 3-Dehydroquinate <=> 3-Dehydroshikimate + H2O (R03084, EC 4.2.1.10). Catalysed by 3-dehydroquinate dehydratase I: aroD (LF145_00785).
4. 3-Dehydroshikimate => Shikimate. Reaction R02413. No gene is listed for this step.
5. Shikimate => Shikimate 3-phosphate. ATP + Shikimate <=> ADP + Shikimate 3-phosphate (R02412, EC 2.7.1.71). Catalysed by shikimate kinase: LF145_00795.
6. Shikimate 3-phosphate => 5-O-(1-Carboxyvinyl)-3-phosphoshikimate. Phosphoenolpyruvate + Shikimate 3-phosphate <=> Orthophosphate + 5-O-(1-Carboxyvinyl)-3-phosphoshikimate (R03460, EC 2.5.1.19). Catalysed by 3-phosphoshikimate 1-carboxyvinyltransferase: aroA (LF145_00805).
7. 5-O-(1-Carboxyvinyl)-3-phosphoshikimate => Chorismate. 5-O-(1-Carboxyvinyl)-3-phosphoshikimate <=> Chorismate + Orthophosphate (R01714, EC 4.2.3.5). Catalysed by chorismate synthase: aroC (LF145_00810).

## Methionine biosynthesis, aspartate => homoserine => methionine (module M00017, partly present)
1. L-Aspartate => 4-Phospho-L-aspartate. Reaction R00480 (LF145_04465), as in step 1 of module M00525.
2. 4-Phospho-L-aspartate => L-Aspartate 4-semialdehyde. Reaction R02291 (asd), as in step 2 of module M00525.
3. L-Aspartate 4-semialdehyde => L-Homoserine. L-Homoserine + NAD+ <=> L-Aspartate 4-semialdehyde + NADH + H+ (R01773, EC 1.1.1.3). Catalysed by homoserine dehydrogenase: LF145_00470. Alternatively: L-Homoserine + NADP+ <=> L-Aspartate 4-semialdehyde + NADPH + H+ (R01775, EC 1.1.1.3). Catalysed by homoserine dehydrogenase: LF145_00470.
4. L-Homoserine => O-Succinyl-L-homoserine. Succinyl-CoA + L-Homoserine <=> CoA + O-Succinyl-L-homoserine (R01777, EC 2.3.1.46). Catalysed by homoserine O-succinyltransferase/O-acetyltransferase: LF145_00480.
5. O-Succinyl-L-homoserine => L-Cystathionine. Reaction R03260. No gene is listed for this step.
6. From the product of step 3: L-Homoserine => O-Phospho-L-homoserine. Reaction R01771. No gene is listed for this step.
7. O-Phospho-L-homoserine => L-Cystathionine. Reaction R13363. No gene is listed for this step.
8. L-Cystathionine => L-Homocysteine. Reaction R01286. No gene is listed for this step.
9. L-Homocysteine => L-Methionine. Reaction R00946 or R04405. No gene is listed for this step.

## Tyrosine biosynthesis, chorismate => HPP => tyrosine (module M00025, partly present)
1. Chorismate <=> Prephenate (R01715, EC 5.4.99.5). Catalysed by chorismate mutase: LF145_00815.
2. Prephenate => 3-(4-Hydroxyphenyl)pyruvate. Prephenate + NAD+ <=> 3-(4-Hydroxyphenyl)pyruvate + CO2 + NADH + H+ (R01728, EC 1.3.1.12). Catalysed by prephenate dehydrogenase: LF145_00800.
3. 3-(4-Hydroxyphenyl)pyruvate => L-Tyrosine. Reaction R00734. No gene is listed for this step.

## Proline biosynthesis, glutamate => proline (module M00015, partly present)
1. L-Glutamate => L-Glutamyl 5-phosphate. ATP + L-Glutamate <=> ADP + L-Glutamyl 5-phosphate (R00239, EC 2.7.2.11). Catalysed by glutamate 5-kinase: proB (LF145_01850).
2. L-Glutamyl 5-phosphate => L-Glutamate 5-semialdehyde. Reaction R03313. No gene is listed for this step.
3. L-Glutamate 5-semialdehyde => (S)-1-Pyrroline-5-carboxylate. L-Glutamate 5-semialdehyde <=> (S)-1-Pyrroline-5-carboxylate + H2O (R03314). Non-enzymatic.
4. (S)-1-Pyrroline-5-carboxylate => L-Proline. L-Proline + NADP+ <=> (S)-1-Pyrroline-5-carboxylate + NADPH + H+ (R01251, EC 1.5.1.2). Catalysed by pyrroline-5-carboxylate reductase: proC (LF145_06180).

## Further reactions
- N-Succinyl-LL-2,6-diaminoheptanedioate => LL-2,6-Diaminoheptanedioate. N-Succinyl-LL-2,6-diaminoheptanedioate + H2O <=> Succinate + LL-2,6-Diaminoheptanedioate (R02734, EC 3.5.1.18). Catalysed by succinyl-diaminopimelate desuccinylase: LF145_00845, LF145_07395.
- L-Methionine => S-Adenosyl-L-methionine. Orthophosphate + Diphosphate + S-Adenosyl-L-methionine <=> ATP + L-Methionine + H2O (R00177, EC 2.5.1.6). Catalysed by S-adenosylmethionine synthetase: LF145_05975.
- S-Adenosyl-L-homocysteine => S-Ribosyl-L-homocysteine. S-Adenosyl-L-homocysteine + H2O <=> S-Ribosyl-L-homocysteine + Adenine (R00194, EC 3.2.2.9). Catalysed by adenosylhomocysteine nucleosidase: LF145_03225.
- D-Xylulose 5-phosphate <=> D-Ribulose 5-phosphate. D-Ribulose 5-phosphate <=> D-Xylulose 5-phosphate (R01529, EC 5.1.3.1). Catalysed by ribulose-phosphate 3-epimerase: LF145_05010.
- D-Ribulose 5-phosphate <=> D-Ribose 5-phosphate. D-Ribose 5-phosphate <=> D-Ribulose 5-phosphate (R01056, EC 5.3.1.6). Catalysed by ribose 5-phosphate isomerase A: rpiA (LF145_01590).
- D-Ribose 5-phosphate => 5-Phospho-alpha-D-ribose 1-diphosphate. ATP + D-Ribose 5-phosphate <=> AMP + 5-Phospho-alpha-D-ribose 1-diphosphate (R01049, EC 2.7.6.1). Catalysed by ribose-phosphate pyrophosphokinase: LF145_01175, LF145_03260.
- L-Aspartate => L-Asparagine. ATP + L-Aspartate + Ammonia <=> AMP + Diphosphate + L-Asparagine (R00483, EC 6.3.1.1). Catalysed by aspartate--ammonia ligase: LF145_08580.
- L-Aspartate => L-Asparagine. ATP + L-Aspartate + L-Glutamine + H2O <=> AMP + Diphosphate + L-Asparagine + L-Glutamate (R00578, EC 6.3.5.4). Catalysed by asparagine synthase (glutamine-hydrolysing): asnB (LF145_08675).
- L-Glutamate => L-Glutamine. ATP + L-Glutamate + Ammonia <=> ADP + Orthophosphate + L-Glutamine (R00253, EC 6.3.1.2). Catalysed by glutamine synthetase: LF145_05455.
- (S)-1-Pyrroline-5-carboxylate => L-Proline. L-Proline + NAD+ <=> (S)-1-Pyrroline-5-carboxylate + NADH + H+ (R01248, EC 1.5.1.2). Catalysed by pyrroline-5-carboxylate reductase: proC.
- O-Phospho-L-serine => L-Cysteine. O-Phospho-L-serine + Hydrogen sulfide <=> L-Cysteine + Orthophosphate (R07274, EC 2.5.1.47). Catalysed by cysteine synthase: cysK.

## Modules complete in this genome
- Cysteine biosynthesis, serine => cysteine (M00021)
- Glycolysis, core module involving three-carbon compounds (M00002)
- PRPP biosynthesis, ribose-5P => PRPP (M00005)
- Lysine biosynthesis, acetyl-DAP pathway, aspartate => lysine (M00525)
- Arginine biosynthesis, ornithine => arginine (M00844)
